Lysine metabolism in Streptococcus pneumoniae GA07228
Subsystem of AGORA2 Streptococcus pneumoniae GA07228, a genome-scale metabolic model of Streptococcus pneumoniae GA07228, version 2.01. It holds 8 reactions and 8 genes.

1. 4-hydroxy-tetrahydrodipicolinate synthase
   L-Aspartate 4-semialdehyde + Pyruvate ⇌ 4-hydroxy-tetrahydrodipicolinate + H2O + H+  (cytosol)
   Genes: 760754.3.1701.peg or 760754.3.984.peg

2. 4-hydroxy-tetrahydrodipicolinate reductase
   4-hydroxy-tetrahydrodipicolinate + H+ + NADH ⇌ H2O + NAD+ + 2,3,4,5-Tetrahydrodipicolinate  (cytosol)
   Genes: 760754.3.1459.peg

3. L,L-diaminopimelate aminotransferase (irreversible)
   L-glutamate + H2O + H+ + 2,3,4,5-Tetrahydrodipicolinate → LL-2,6-Diaminoheptanedioate + 2-Oxoglutarate  (cytosol)
   Genes: 760754.3.1976.peg

4. Acetyl-L,L-diaminopimelate aminotransferase, EC 2.6.1.-
   2-Oxoglutarate + N6-Acetyl-LL-2,6-diaminoheptanedioate ⇌ N Acetyl L 2 amino 6 oxopimelate + L-glutamate  (cytosol)
   Genes: 760754.3.1975.peg

5. 2,3,4,5-Tetrahydrodipicolinate conversion to L-2-Amino-6-oxopimelate (spontaneous)
   H2O + H+ + 2,3,4,5-Tetrahydrodipicolinate → L-2-Amino-6-oxopimelate  (cytosol)

6. N-acetyl-L,L-diaminopimelate deacetylase irreversible
   H2O + N6-Acetyl-LL-2,6-diaminoheptanedioate → LL-2,6-Diaminoheptanedioate + Acetate  (cytosol)
   Genes: SPAR13_RS12950

7. diaminopimelate decarboxylase, EC 4.1.1.20
   meso-2,6-Diaminoheptanedioate + H+ → CO2 + L-lysine  (cytosol)
   Genes: SPAR13_RS12190

8. lysine decarboxylase, EC 4.1.1.18
   H+ + L-lysine → 1,5-Diaminopentane + CO2  (cytosol)
   Genes: SPAR13_RS07335